AGORA2 Escherichia coli KTE176: Transport, periplasmatic (part 4 of 6)
Organism: Escherichia coli KTE176
1134 reactions.

reaction | equation | compartment | EC | gene rule | PMID
GLYC3Ptex: Glycerol 3-phosphate diffusion extracellular to periplasm | Glycerol 3-phosphate [extracellular space] <=> Glycerol 3-phosphate [periplasm] | several | - | - | -
GLYC3Pabcpp: sn-Glycerol 3-phosphate transport via ABC system, periplasmatic | ATP [cytosol] + Glycerol 3-phosphate [periplasm] + H2O [cytosol] => ADP [cytosol] + Glycerol 3-phosphate [cytosol] + H+ [cytosol] + phosphate [cytosol] | several | 3.6.3.20 | - | -
GLYC3Ptipp: glycerol-3-phosphate transport in via proton symport irreversible, periplasmatic | Glycerol 3-phosphate [periplasm] + H+ [periplasm] => Glycerol 3-phosphate [cytosol] + H+ [cytosol] | several | - | - | -
GLYCLTtex: glycolate diffusion extracellular to periplasm | glycolate [extracellular space] <=> glycolate [periplasm] | several | - | - | -
GLYCLTt2rpp: glycolate transport via proton symport, reversible, periplasmatic | glycolate [periplasm] + H+ [periplasm] <=> glycolate [cytosol] + H+ [cytosol] | several | - | - | -
GLYCYStex: Gly-Cys diffusion extracellular to periplasm | Gly-Cys [extracellular space] <=> Gly-Cys [periplasm] | several | - | - | -
GLYCYSabcpp: Gly-Cys ABC transporter, periplasmatic | ATP [cytosol] + Gly-Cys [periplasm] + H2O [cytosol] => ADP [cytosol] + Gly-Cys [cytosol] + H+ [cytosol] + phosphate [cytosol] | several | - | - | -
GLYCtex: Glycerol diffusion extracellular to periplasm | Glycerol [extracellular space] <=> Glycerol [periplasm] | several | - | - | -
GLYCtpp: Glycerol Transport via Channel, periplasmatic | Glycerol [cytosol] <=> Glycerol [periplasm] | several | - | - | -
GLYGLNtex: Glycyl-L-glutamine diffusion extracellular to periplasm | Glycyl-L-glutamine [extracellular space] <=> Glycyl-L-glutamine [periplasm] | several | - | - | -
GLYGLNabcpp: Glycyl-L-glutamine transport via ABC system, periplasmatic | ATP [cytosol] + Glycyl-L-glutamine [periplasm] + H2O [cytosol] => ADP [cytosol] + Glycyl-L-glutamine [cytosol] + H+ [cytosol] + phosphate [cytosol] | several | - | - | -
GLYGLUtex: Glycyl-L-glutamate diffusion extracellular to periplasm | Glycyl-L-glutamate [extracellular space] <=> Glycyl-L-glutamate [periplasm] | several | - | - | -
GLYGLUabcpp: Glycyl-L-glutamate transport via ABC system, periplasmatic | ATP [cytosol] + Glycyl-L-glutamate [periplasm] + H2O [cytosol] => ADP [cytosol] + Glycyl-L-glutamate [cytosol] + H+ [cytosol] + phosphate [cytosol] | several | - | - | -
GLYLEUtex: Glycylleucine diffusion extracellular to periplasm | Glycylleucine [extracellular space] <=> Glycylleucine [periplasm] | several | - | - | -
GLYLEUPEPT1tcpp: Transport of Glycylleucine by the Apical Pept1 Amino Acid Transporters, periplasmatic | Glycylleucine [periplasm] + H+ [periplasm] => Glycylleucine [cytosol] + H+ [cytosol] | several | - | - | -
GLYMETtex: Glycyl-L-methionine diffusion extracellular to periplasm | Glycyl-L-methionine [extracellular space] <=> Glycyl-L-methionine [periplasm] | several | - | - | -
GLYMETabcpp: Glycyl-L-methionine transport via ABC system, periplasmatic | ATP [cytosol] + Glycyl-L-methionine [periplasm] + H2O [cytosol] => ADP [cytosol] + Glycyl-L-methionine [cytosol] + H+ [cytosol] + phosphate [cytosol] | several | - | - | -
GLYPHEtex: Glycylphenylalanine diffusion extracellular to periplasm | Glycylphenylalanine [extracellular space] <=> Glycylphenylalanine [periplasm] | several | - | - | -
GLYPHEabcpp: Glycyl-L-phenylalanine transport via ABC system, periplasmatic | ATP [cytosol] + Glycylphenylalanine [periplasm] + H2O [cytosol] => ADP [cytosol] + Glycylphenylalanine [cytosol] + H+ [cytosol] + phosphate [cytosol] | several | - | - | -
GLYPROtex: Glycylproline diffusion extracellular to periplasm | Glycylproline [extracellular space] <=> Glycylproline [periplasm] | several | - | - | -
GLYPROabcpp: Glycyl-L-proline transport via ABC system, periplasmatic | ATP [cytosol] + Glycylproline [periplasm] + H2O [cytosol] => ADP [cytosol] + Glycylproline [cytosol] + H+ [cytosol] + phosphate [cytosol] | several | - | - | -
GLYTYRtex: Glycyl-L-tyrosine diffusion extracellular to periplasm | Glycyl-L-tyrosine [extracellular space] <=> Glycyl-L-tyrosine [periplasm] | several | - | - | -
GLYTYRabcpp: Glycyl-L-tyrosine transport via ABC system, periplasmatic | ATP [cytosol] + Glycyl-L-tyrosine [periplasm] + H2O [cytosol] => ADP [cytosol] + Glycyl-L-tyrosine [cytosol] + H+ [cytosol] + phosphate [cytosol] | several | - | - | -
GLYtex: Glycine diffusion extracellular to periplasm | Glycine [extracellular space] <=> Glycine [periplasm] | several | - | - | -
GLYt2rpp: Glycine Reversible Transport via Proton Symport, periplasmatic | Glycine [periplasm] + H+ [periplasm] <=> Glycine [cytosol] + H+ [cytosol] | several | - | - | -
GMFL_GLCtex: Gemfibrozil 1-O-Beta-Glucuronide diffusion extracellular to periplasm | Gemfibrozil 1-O-Beta-Glucuronide [extracellular space] <=> Gemfibrozil 1-O-Beta-Glucuronide [periplasm] | several | - | - | -
GMFL_GLCt2pp: Glucuronate transport in via proton symport Gemfibrozil 1-O-Beta-Glucuronide, periplasmatic | Gemfibrozil 1-O-Beta-Glucuronide [periplasm] + H+ [periplasm] => Gemfibrozil 1-O-Beta-Glucuronide [cytosol] + H+ [cytosol] | several | - | - | -
GMFL_MIII_GLCtex: M3 Glucuronide diffusion extracellular to periplasm | M3 Glucuronide [extracellular space] <=> M3 Glucuronide [periplasm] | several | - | - | -
GMFL_MIII_GLCt2pp: Glucuronate transport in via proton symport M3 Glucuronide, periplasmatic | M3 Glucuronide [periplasm] + H+ [periplasm] => M3 Glucuronide [cytosol] + H+ [cytosol] | several | - | - | -
GMFL_MIIItepp: beta-glucuronidase reaction product export Gemfibrozil M3 (Benzoic Acid Metabolite), periplasmatic | Gemfibrozil M3 (Benzoic Acid Metabolite) [cytosol] => Gemfibrozil M3 (Benzoic Acid Metabolite) [periplasm] | several | - | - | -
GMFL_MIIItex: Gemfibrozil M3 (Benzoic Acid Metabolite) diffusion extracellular to periplasm | Gemfibrozil M3 (Benzoic Acid Metabolite) [extracellular space] <=> Gemfibrozil M3 (Benzoic Acid Metabolite) [periplasm] | several | - | - | -
GMFL_MII_GLCtex: M2 Glucuronide diffusion extracellular to periplasm | M2 Glucuronide [extracellular space] <=> M2 Glucuronide [periplasm] | several | - | - | -
GMFL_MII_GLCt2pp: Glucuronate transport in via proton symport M2 Glucuronide, periplasmatic | M2 Glucuronide [periplasm] + H+ [periplasm] => M2 Glucuronide [cytosol] + H+ [cytosol] | several | - | - | -
GMFL_MIItepp: beta-glucuronidase reaction product export Gemfibrozil M2 (Benzyl Alcohol Metabolite), periplasmatic | Gemfibrozil M2 (Benzyl Alcohol Metabolite) [cytosol] => Gemfibrozil M2 (Benzyl Alcohol Metabolite) [periplasm] | several | - | - | -
GMFL_MIItex: Gemfibrozil M2 (Benzyl Alcohol Metabolite) diffusion extracellular to periplasm | Gemfibrozil M2 (Benzyl Alcohol Metabolite) [extracellular space] <=> Gemfibrozil M2 (Benzyl Alcohol Metabolite) [periplasm] | several | - | - | -
GMFL_MI_GLCtex: M1 Glucuronide diffusion extracellular to periplasm | M1 Glucuronide [extracellular space] <=> M1 Glucuronide [periplasm] | several | - | - | -
GMFL_MI_GLCt2pp: Glucuronate transport in via proton symport M1 Glucuronide, periplasmatic | M1 Glucuronide [periplasm] + H+ [periplasm] => M1 Glucuronide [cytosol] + H+ [cytosol] | several | - | - | -
GMFL_MItepp: beta-glucuronidase reaction product export Gemfibrozil M1 (4-Ring Hydroxylated Metabolite), periplasmatic | Gemfibrozil M1 (4-Ring Hydroxylated Metabolite) [cytosol] => Gemfibrozil M1 (4-Ring Hydroxylated Metabolite) [periplasm] | several | - | - | -
GMFL_MItex: Gemfibrozil M1 (4-Ring Hydroxylated Metabolite) diffusion extracellular to periplasm | Gemfibrozil M1 (4-Ring Hydroxylated Metabolite) [extracellular space] <=> Gemfibrozil M1 (4-Ring Hydroxylated Metabolite) [periplasm] | several | - | - | -
GMFLtepp: beta-glucuronidase reaction product export Gemfibrozil, periplasmatic | Gemfibrozil [cytosol] => Gemfibrozil [periplasm] | several | - | - | -
GMFLtex: Gemfibrozil diffusion extracellular to periplasm | Gemfibrozil [extracellular space] <=> Gemfibrozil [periplasm] | several | - | - | -
GSNtex: Guanosine diffusion extracellular to periplasm | Guanosine [extracellular space] <=> Guanosine [periplasm] | several | - | - | -
GSNt2rpp: Guanosine Transport in via Proton Symport Reversible, periplasmatic | Guanosine [periplasm] + H+ [periplasm] <=> Guanosine [cytosol] + H+ [cytosol] | several | - | - | -
GTACMPtex: glucuronide-thiomethyl-acetaminophen conjugate diffusion extracellular to periplasm | glucuronide-thiomethyl-acetaminophen conjugate [extracellular space] <=> glucuronide-thiomethyl-acetaminophen conjugate [periplasm] | several | - | - | -
GTACMPt2pp: Glucuronate transport in via proton symport glucuronide-thiomethyl-acetaminophen conjugate, periplasmatic | glucuronide-thiomethyl-acetaminophen conjugate [periplasm] + H+ [periplasm] => glucuronide-thiomethyl-acetaminophen conjugate [cytosol] + H+ [cytosol] | several | - | - | -
H2Otex: Water diffusion extracellular to periplasm | H2O [extracellular space] <=> H2O [periplasm] | several | - | - | -
H2Otpp: H2O Transport via Diffusion, periplasmatic | H2O [periplasm] <=> H2O [cytosol] | several | - | - | -
H2tdpp: hydrogen transport, periplasmatic | Hydrogen [cytosol] <=> Hydrogen [periplasm] | several | - | - | -
H2tex: Hydrogen diffusion extracellular to periplasm | Hydrogen [extracellular space] <=> Hydrogen [periplasm] | several | - | - | -
HDCAtex: Hexadecanoate (n-C16:0) diffusion extracellular to periplasm | Hexadecanoate (n-C16:0) [extracellular space] <=> Hexadecanoate (n-C16:0) [periplasm] | several | - | - | -
HDCAt2pp: Hexadecanoate transport via proton symport, periplasmatic | H+ [periplasm] + Hexadecanoate (n-C16:0) [periplasm] => H+ [cytosol] + Hexadecanoate (n-C16:0) [cytosol] | several | - | - | -
HEXStex: hexanesulfonate diffusion extracellular to periplasm | hexanesulfonate [extracellular space] <=> hexanesulfonate [periplasm] | several | - | - | -
HEXSabcpp: hexanesulfonate transport via ABC system, periplasmatic | ATP [cytosol] + H2O [cytosol] + hexanesulfonate [periplasm] => ADP [cytosol] + H+ [cytosol] + hexanesulfonate [cytosol] + phosphate [cytosol] | several | - | - | -
HG2abcpp: Mercury (Hg+2) ABC transporter, periplasmatic | ATP [cytosol] + H2O [cytosol] + Hg2+ [cytosol] => ADP [cytosol] + H+ [cytosol] + Hg2+ [periplasm] + phosphate [cytosol] | several | - | - | -
HG2tex: Hg2+ diffusion extracellular to periplasm | Hg2+ [extracellular space] <=> Hg2+ [periplasm] | several | - | - | -
HIS_Ltex: L-histidine diffusion extracellular to periplasm | L-histidine [extracellular space] <=> L-histidine [periplasm] | several | - | - | -
HISCAT1pp: Transport of L-Histidine by Y+ Transporter, periplasmatic | L-histidine [cytosol] <=> L-histidine [periplasm] | several | - | - | -
HISabcpp: L-histidine transport via ABC system, periplasmatic | ATP [cytosol] + H2O [cytosol] + L-histidine [periplasm] => ADP [cytosol] + H+ [cytosol] + L-histidine [cytosol] + phosphate [cytosol] | several | 3.6.3.21 | - | -
HISt2pp: L histidine transport in via proton symport, periplasmatic | H+ [periplasm] + L-histidine [periplasm] => H+ [cytosol] + L-histidine [cytosol] | several | - | - | -
HST_37_DIGLCtex: Hesperetin 3,7-Diglucuronide diffusion extracellular to periplasm | Hesperetin 3,7-Diglucuronide [extracellular space] <=> Hesperetin 3,7-Diglucuronide [periplasm] | several | - | - | -
HST_37_DIGLCt2pp: Glucuronate transport in via proton symport Hesperetin 3 7-Diglucuronide, periplasmatic | H+ [periplasm] + Hesperetin 3,7-Diglucuronide [periplasm] => H+ [cytosol] + Hesperetin 3,7-Diglucuronide [cytosol] | several | - | - | -
HST_3GLC_7Stex: Hesperetin 3-O-Glucuronide 7-Sulfate diffusion extracellular to periplasm | Hesperetin 3-O-Glucuronide 7-Sulfate [extracellular space] <=> Hesperetin 3-O-Glucuronide 7-Sulfate [periplasm] | several | - | - | -
HST_3GLC_7St2pp: Glucuronate transport in via proton symport Hesperetin 3-O-Glucuronide 7-Sulfate, periplasmatic | H+ [periplasm] + Hesperetin 3-O-Glucuronide 7-Sulfate [periplasm] => H+ [cytosol] + Hesperetin 3-O-Glucuronide 7-Sulfate [cytosol] | several | - | - | -
HST_3_GLCtex: Hesperetin 3-O-Glucuronide (Aglycone Of Hesperidin) diffusion extracellular to periplasm | Hesperetin 3-O-Glucuronide (Aglycone Of Hesperidin) [extracellular space] <=> Hesperetin 3-O-Glucuronide (Aglycone Of Hesperidin) [periplasm] | several | - | - | -
HST_3_GLCt2pp: Glucuronate transport in via proton symport Hesperetin 3-O-Glucuronide (Aglycone Of Hesperidin), periplasmatic | H+ [periplasm] + Hesperetin 3-O-Glucuronide (Aglycone Of Hesperidin) [periplasm] => H+ [cytosol] + Hesperetin 3-O-Glucuronide (Aglycone Of Hesperidin) [cytosol] | several | - | - | -
HST_3_GLCtepp: beta-glucuronidase reaction product export Hesperetin 3-O-Glucuronide (Aglycone Of Hesperidin), periplasmatic | Hesperetin 3-O-Glucuronide (Aglycone Of Hesperidin) [cytosol] => Hesperetin 3-O-Glucuronide (Aglycone Of Hesperidin) [periplasm] | several | - | - | -
HST_3_Stepp: beta-glucuronidase reaction product export Hesperetin 3-O-Sulfate, periplasmatic | Hesperetin 3-O-Sulfate [cytosol] => Hesperetin 3-O-Sulfate [periplasm] | several | - | - | -
HST_3_Stex: Hesperetin 3-O-Sulfate diffusion extracellular to periplasm | Hesperetin 3-O-Sulfate [extracellular space] <=> Hesperetin 3-O-Sulfate [periplasm] | several | - | - | -
HST_7GLC_3Stex: Hesperetin 7-O-Glucuronide 3-Sulfate diffusion extracellular to periplasm | Hesperetin 7-O-Glucuronide 3-Sulfate [extracellular space] <=> Hesperetin 7-O-Glucuronide 3-Sulfate [periplasm] | several | - | - | -
HST_7GLC_3St2pp: Glucuronate transport in via proton symport Hesperetin 7-O-Glucuronide 3-Sulfate, periplasmatic | H+ [periplasm] + Hesperetin 7-O-Glucuronide 3-Sulfate [periplasm] => H+ [cytosol] + Hesperetin 7-O-Glucuronide 3-Sulfate [cytosol] | several | - | - | -
HST_7_GLCtex: Hesperetin 7-O-Glucuronide (Aglycone Of Hesperidin) diffusion extracellular to periplasm | Hesperetin 7-O-Glucuronide (Aglycone Of Hesperidin) [extracellular space] <=> Hesperetin 7-O-Glucuronide (Aglycone Of Hesperidin) [periplasm] | several | - | - | -
HST_7_GLCt2pp: Glucuronate transport in via proton symport Hesperetin 7-O-Glucuronide (Aglycone Of Hesperidin), periplasmatic | H+ [periplasm] + Hesperetin 7-O-Glucuronide (Aglycone Of Hesperidin) [periplasm] => H+ [cytosol] + Hesperetin 7-O-Glucuronide (Aglycone Of Hesperidin) [cytosol] | several | - | - | -
HST_7_GLCtepp: beta-glucuronidase reaction product export Hesperetin 7-O-Glucuronide (Aglycone Of Hesperidin), periplasmatic | Hesperetin 7-O-Glucuronide (Aglycone Of Hesperidin) [cytosol] => Hesperetin 7-O-Glucuronide (Aglycone Of Hesperidin) [periplasm] | several | - | - | -
HST_7_Stepp: beta-glucuronidase reaction product export Hesperetin 7-O-Sulfate, periplasmatic | Hesperetin 7-O-Sulfate [cytosol] => Hesperetin 7-O-Sulfate [periplasm] | several | - | - | -
HST_7_Stex: Hesperetin 7-O-Sulfate diffusion extracellular to periplasm | Hesperetin 7-O-Sulfate [extracellular space] <=> Hesperetin 7-O-Sulfate [periplasm] | several | - | - | -
HSTtepp: beta-glucuronidase reaction product export Hesperetin, periplasmatic | Hesperetin [cytosol] => Hesperetin [periplasm] | several | - | - | -
HSTtex: Hesperetin diffusion extracellular to periplasm | Hesperetin [extracellular space] <=> Hesperetin [periplasm] | several | - | - | -
HXANtex: Hypoxanthine diffusion extracellular to periplasm | Hypoxanthine [extracellular space] <=> Hypoxanthine [periplasm] | several | - | - | -
HYXNtipp: Hypoxanthine transport irreversible, periplasmatic | Hypoxanthine [periplasm] => Hypoxanthine [cytosol] | several | - | - | -
Htex: proton diffusion extracellular to periplasm | H+ [extracellular space] <=> H+ [periplasm] | several | - | - | -
IBUPGLUCtex: ibuprofen acyl glucuronide diffusion extracellular to periplasm | ibuprofen acyl glucuronide [extracellular space] <=> ibuprofen acyl glucuronide [periplasm] | several | - | - | -
IBUPGLUCt2pp: Glucuronate transport in via proton symport ibuprofen acyl glucuronide, periplasmatic | H+ [periplasm] + ibuprofen acyl glucuronide [periplasm] => H+ [cytosol] + ibuprofen acyl glucuronide [cytosol] | several | - | - | -
IBUP_Stepp: beta-glucuronidase reaction product export ibuprofen-S, periplasmatic | ibuprofen-S [cytosol] => ibuprofen-S [periplasm] | several | - | - | -
IBUP_Stex: ibuprofen-S diffusion extracellular to periplasm | ibuprofen-S [extracellular space] <=> ibuprofen-S [periplasm] | several | - | - | -
IDON_Ltex: L-Idonate diffusion extracellular to periplasm | L-Idonate [extracellular space] <=> L-Idonate [periplasm] | several | - | - | -
IDONt2rpp: L-idonate transport via proton symport, reversible, periplasmatic | H+ [periplasm] + L-Idonate [periplasm] <=> H+ [cytosol] + L-Idonate [cytosol] | several | 3.6.3 | - | -
ILE_Ltex: L-isoleucine diffusion extracellular to periplasm | L-isoleucine [extracellular space] <=> L-isoleucine [periplasm] | several | - | - | -
ILEabcpp: L-isoleucine transport via ABC system, periplasmatic | ATP [cytosol] + H2O [cytosol] + L-isoleucine [periplasm] => ADP [cytosol] + H+ [cytosol] + L-isoleucine [cytosol] + phosphate [cytosol] | several | - | - | -
ILEt2rpp: L-isoleucine reversible transport via proton symport, periplasmatic | H+ [periplasm] + L-isoleucine [periplasm] <=> H+ [cytosol] + L-isoleucine [cytosol] | several | - | - | -
IMN_GLCtex: Indomethacin Glucuronide diffusion extracellular to periplasm | Indomethacin Glucuronide [extracellular space] <=> Indomethacin Glucuronide [periplasm] | several | - | - | -
IMN_GLCt2pp: Glucuronate transport in via proton symport Indomethacin Glucuronide, periplasmatic | H+ [periplasm] + Indomethacin Glucuronide [periplasm] => H+ [cytosol] + Indomethacin Glucuronide [cytosol] | several | - | - | -
IMNtepp: beta-glucuronidase reaction product export Indomethacin, periplasmatic | Indomethacin [cytosol] => Indomethacin [periplasm] | several | - | - | -
IMNtex: Indomethacin diffusion extracellular to periplasm | Indomethacin [extracellular space] <=> Indomethacin [periplasm] | several | - | - | -
IND3ACtex: indole-3-acetate diffusion extracellular to periplasm | indole-3-acetate [extracellular space] <=> indole-3-acetate [periplasm] | several | - | - | -
IND3ACt2rpp: Indole-3-acetate transport in via proton symport reversible, periplasmatic | H+ [periplasm] + indole-3-acetate [periplasm] <=> H+ [cytosol] + indole-3-acetate [cytosol] | several | - | - | -
INDOLEtex: Indole diffusion extracellular to periplasm | Indole [extracellular space] <=> Indole [periplasm] | several | - | - | -
INDOLEt2rpp: Indole transport via proton symport, reversible, periplasmatic | H+ [periplasm] + Indole [periplasm] <=> H+ [cytosol] + Indole [cytosol] | several | - | - | -
INStex: Inosine diffusion extracellular to periplasm | Inosine [extracellular space] <=> Inosine [periplasm] | several | - | - | -
INSt2pp: Inosine Transport in via Proton Symport, Reversible, periplasmatic | H+ [periplasm] + Inosine [periplasm] <=> H+ [cytosol] + Inosine [cytosol] | several | - | - | -
INV_M1tex: Indanyl Glucuronide M1 diffusion extracellular to periplasm | Indanyl Glucuronide M1 [extracellular space] <=> Indanyl Glucuronide M1 [periplasm] | several | - | - | -
INV_M1t2pp: Glucuronate transport in via proton symport Indanyl Glucuronide M1, periplasmatic | H+ [periplasm] + Indanyl Glucuronide M1 [periplasm] => H+ [cytosol] + Indanyl Glucuronide M1 [cytosol] | several | - | - | -
INVtepp: beta-glucuronidase reaction product export Indinavir, periplasmatic | Indinavir [cytosol] => Indinavir [periplasm] | several | - | - | -
INVtex: Indinavir diffusion extracellular to periplasm | Indinavir [extracellular space] <=> Indinavir [periplasm] | several | - | - | -
ISETACtex: Isethionic acid diffusion extracellular to periplasm | Isethionic acid [extracellular space] <=> Isethionic acid [periplasm] | several | - | - | -
ISETACabcpp: isethionate transport via ABC system, periplasmatic | ATP [cytosol] + H2O [cytosol] + Isethionic acid [periplasm] => ADP [cytosol] + H+ [cytosol] + Isethionic acid [cytosol] + phosphate [cytosol] | several | - | - | -
ISNZDtex: Isoniazid diffusion extracellular to periplasm | Isoniazid [extracellular space] <=> Isoniazid [periplasm] | several | - | - | -
ISNZDppp: Isoniazid permease, periplasmatic | Isoniazid [periplasm] <=> Isoniazid [cytosol] | several | - | - | -
ISOSORBIDE_5MN_GLCtex: Isosorbide 5-Mononitrate 2-Beta-D-Glucuronide diffusion extracellular to periplasm | Isosorbide 5-Mononitrate 2-Beta-D-Glucuronide [extracellular space] <=> Isosorbide 5-Mononitrate 2-Beta-D-Glucuronide [periplasm] | several | - | - | -
ISOSORBIDE_5MN_GLCt2pp: Glucuronate transport in via proton symport Isosorbide 5-Mononitrate 2-Beta-D-Glucuronide, periplasmatic | H+ [periplasm] + Isosorbide 5-Mononitrate 2-Beta-D-Glucuronide [periplasm] => H+ [cytosol] + Isosorbide 5-Mononitrate 2-Beta-D-Glucuronide [cytosol] | several | - | - | -
ISOSORBIDE_5MNtepp: beta-glucuronidase reaction product export Isosorbide 5-Mononitrate, periplasmatic | Isosorbide 5-Mononitrate [cytosol] => Isosorbide 5-Mononitrate [periplasm] | several | - | - | -
ISOSORBIDE_5MNtex: Isosorbide 5-Mononitrate  diffusion extracellular to periplasm | Isosorbide 5-Mononitrate [extracellular space] <=> Isosorbide 5-Mononitrate [periplasm] | several | - | - | -
KPROFEN_GLCtex: Ketoprofen Glucuronide diffusion extracellular to periplasm | Ketoprofen Glucuronide [extracellular space] <=> Ketoprofen Glucuronide [periplasm] | several | - | - | -
KPROFEN_GLCt2pp: Glucuronate transport in via proton symport Ketoprofen Glucuronide, periplasmatic | H+ [periplasm] + Ketoprofen Glucuronide [periplasm] => H+ [cytosol] + Ketoprofen Glucuronide [cytosol] | several | - | - | -
KPROFENtepp: beta-glucuronidase reaction product export Ketoprofen (2-(3-Benzoylphenyl)Propionic Acid), periplasmatic | Ketoprofen (2-(3-Benzoylphenyl)Propionic Acid) [cytosol] => Ketoprofen (2-(3-Benzoylphenyl)Propionic Acid) [periplasm] | several | - | - | -
KPROFENtex: Ketoprofen (2-(3-Benzoylphenyl)Propionic Acid) diffusion extracellular to periplasm | Ketoprofen (2-(3-Benzoylphenyl)Propionic Acid) [extracellular space] <=> Ketoprofen (2-(3-Benzoylphenyl)Propionic Acid) [periplasm] | several | - | - | -
Ktex: potassium diffusion extracellular to periplasm | potassium [extracellular space] <=> potassium [periplasm] | several | - | - | -
Kt1rpp: potassium transport via uniport reversible (facilitated diffusion), periplasmatic | potassium [periplasm] <=> potassium [cytosol] | several | - | - | -
Kt3pp: potassium proton antiporter irreversible, periplasmatic | H+ [periplasm] + potassium [cytosol] => H+ [cytosol] + potassium [periplasm] | several | - | - | -
LACTLtex: Lactulose diffusion extracellular to periplasm | Lactulose [extracellular space] <=> Lactulose [periplasm] | several | - | - | -
LACTLtpp: Lactulose transport via proton symport, periplasmatic | H+ [periplasm] + Lactulose [periplasm] <=> H+ [cytosol] + Lactulose [cytosol] | several | - | - | -
LAC_Dtex: D-lactate diffusion extracellular to periplasm | D-lactate [extracellular space] <=> D-lactate [periplasm] | several | - | - | -
D_LACt2pp: D-Lactate Transport via Proton Symport, periplasmatic | H+ [periplasm] + D-lactate [periplasm] <=> H+ [cytosol] + D-lactate [cytosol] | several | - | - | -
LAC_Ltex: L-lactate diffusion extracellular to periplasm | L-lactate [extracellular space] <=> L-lactate [periplasm] | several | - | - | -
L_LACt2rpp: L-Lactate Reversible Transport via Proton Symport, periplasmatic | H+ [periplasm] + L-lactate [periplasm] <=> H+ [cytosol] + L-lactate [cytosol] | several | - | - | -
LCTStex: Lactose diffusion extracellular to periplasm | Lactose [extracellular space] <=> Lactose [periplasm] | several | - | - | -
LCTSabcpp: lactose transport via ABC system (import), periplasmatic | ATP [cytosol] + H2O [cytosol] + Lactose [periplasm] => ADP [cytosol] + H+ [cytosol] + Lactose [cytosol] + phosphate [cytosol] | several | - | - | -
LCTStpp: Lactose transport via proton symport, periplasmatic | H+ [periplasm] + Lactose [periplasm] <=> H+ [cytosol] + Lactose [cytosol] | several | - | - | -
LCYSTtex: L-cysteate(1-) diffusion extracellular to periplasm | L-cysteate(1-) [extracellular space] <=> L-cysteate(1-) [periplasm] | several | - | - | -
LCYSTabcpp: L-cysteate transport via ABC system, periplasmatic | L-cysteate(1-) [periplasm] + ATP [cytosol] + H2O [cytosol] => L-cysteate(1-) [cytosol] + ADP [cytosol] + H+ [cytosol] + phosphate [cytosol] | several | - | - | -
LEU_Ltex: L-leucine diffusion extracellular to periplasm | L-leucine [extracellular space] <=> L-leucine [periplasm] | several | - | - | -
LEUabcpp: L-leucine transport via ABC system, periplasmatic | ATP [cytosol] + H2O [cytosol] + L-leucine [periplasm] => ADP [cytosol] + H+ [cytosol] + L-leucine [cytosol] + phosphate [cytosol] | several | - | - | -
LEUt2rpp: L-leucine reversible transport via proton symport, periplasmatic | H+ [periplasm] + L-leucine [periplasm] <=> H+ [cytosol] + L-leucine [cytosol] | several | - | - | -
LST4EXPtepp: beta-glucuronidase reaction product export Losartan-E3174/ losartan-M6, periplasmatic | Losartan-E3174/ losartan-M6 [cytosol] => Losartan-E3174/ losartan-M6 [periplasm] | several | - | - | -
LST4EXPtex: Losartan-E3174/ losartan-M6 diffusion extracellular to periplasm | Losartan-E3174/ losartan-M6 [extracellular space] <=> Losartan-E3174/ losartan-M6 [periplasm] | several | - | - | -
LSTN1GLUCtex: Losartan-N1-glucuronide diffusion extracellular to periplasm | Losartan-N1-glucuronide [extracellular space] <=> Losartan-N1-glucuronide [periplasm] | several | - | - | -
LSTN1GLUCt2pp: Glucuronate transport in via proton symport Losartan-N1-glucuronide, periplasmatic | H+ [periplasm] + Losartan-N1-glucuronide [periplasm] => H+ [cytosol] + Losartan-N1-glucuronide [cytosol] | several | - | - | -
LSTNM4tex: Losartan-M4 (glucuronide derivative) diffusion extracellular to periplasm | Losartan-M4 (glucuronide derivative) [extracellular space] <=> Losartan-M4 (glucuronide derivative) [periplasm] | several | - | - | -
LSTNM4t2pp: Glucuronate transport in via proton symport Losartan-M4 (glucuronide derivative), periplasmatic | H+ [periplasm] + Losartan-M4 (glucuronide derivative) [periplasm] => H+ [cytosol] + Losartan-M4 (glucuronide derivative) [cytosol] | several | - | - | -
LSTNM7tex: Losartan-N2-glucuronide / Losartan-M7 diffusion extracellular to periplasm | Losartan-N2-glucuronide / Losartan-M7 [extracellular space] <=> Losartan-N2-glucuronide / Losartan-M7 [periplasm] | several | - | - | -
LSTNM7t2pp: Glucuronate transport in via proton symport Losartan-N2-glucuronide / Losartan-M7, periplasmatic | H+ [periplasm] + Losartan-N2-glucuronide / Losartan-M7 [periplasm] => H+ [cytosol] + Losartan-N2-glucuronide / Losartan-M7 [cytosol] | several | - | - | -
LSTNtepp: beta-glucuronidase reaction product export Losartan, periplasmatic | Losartan [cytosol] => Losartan [periplasm] | several | - | - | -
LSTNtex: Losartan diffusion extracellular to periplasm | Losartan [extracellular space] <=> Losartan [periplasm] | several | - | - | -
M01989tex: Glycodeoxycholic Acid diffusion extracellular to periplasm | Glycodeoxycholic Acid [extracellular space] <=> Glycodeoxycholic Acid [periplasm] | several | - | - | -
MALTHXtex: Maltohexaose diffusion extracellular to periplasm | Maltohexaose [extracellular space] <=> Maltohexaose [periplasm] | several | - | - | -
MALTHXabcpp: maltohexaose transport via ABC system, periplasmatic | ATP [cytosol] + H2O [cytosol] + Maltohexaose [periplasm] => ADP [cytosol] + H+ [cytosol] + Maltohexaose [cytosol] + phosphate [cytosol] | several | - | - | -
MALTTRtex: maltotriose diffusion extracellular to periplasm | maltotriose [extracellular space] <=> maltotriose [periplasm] | several | - | - | -
MALTTRabcpp: Maltotriose transport via ABC system, periplasmatic | ATP [cytosol] + H2O [cytosol] + maltotriose [periplasm] => ADP [cytosol] + H+ [cytosol] + maltotriose [cytosol] + phosphate [cytosol] | several | 3.6.3 | - | -
MALTtex: Maltose diffusion extracellular to periplasm | Maltose [extracellular space] <=> Maltose [periplasm] | several | - | - | -
MALTabcpp: maltose transport via ABC system, periplasmatic | ATP [cytosol] + H2O [cytosol] + Maltose [periplasm] => ADP [cytosol] + H+ [cytosol] + Maltose [cytosol] + phosphate [cytosol] | several | 3.6.3.19 | - | -
MALTptspp: maltose transport via PEP:Pyr PTS, periplasmatic | Maltose [periplasm] + Phosphoenolpyruvate [cytosol] => Maltose 6-phosphate [cytosol] + Pyruvate [cytosol] | several | - | - | -
MAL_Ltex: (S)-malate(2-) diffusion extracellular to periplasm | L-malate [extracellular space] <=> L-malate [periplasm] | several | - | - | -
MALt2_2pp: Malate transport via proton symport (2 H), periplasmatic | 2 H+ [periplasm] + L-malate [periplasm] => 2 H+ [cytosol] + L-malate [cytosol] | several | - | - | -
MALt2rpp: L-malate reversible transport via proton symport, periplasmatic | H+ [periplasm] + L-malate [periplasm] <=> H+ [cytosol] + L-malate [cytosol] | several | - | - | -
MAN6Ptex: D-Mannose 6-phosphate diffusion extracellular to periplasm | D-Mannose 6-phosphate [extracellular space] <=> D-Mannose 6-phosphate [periplasm] | several | - | - | -
MAN6Pt6_2pp: Mannose-6-phosphate transport via phosphate antiport, periplasmatic | D-Mannose 6-phosphate [periplasm] + 2 phosphate [cytosol] => D-Mannose 6-phosphate [cytosol] + 2 phosphate [periplasm] | several | - | - | -
MANTRtex: mannotriose (beta-1,4) diffusion extracellular to periplasm | mannotriose (beta-1,4) [extracellular space] <=> mannotriose (beta-1,4) [periplasm] | several | - | - | -
MANTRabcpp: mannotriose transport via ABC transporter, periplasmatic | ATP [cytosol] + H2O [cytosol] + mannotriose (beta-1,4) [periplasm] => ADP [cytosol] + H+ [cytosol] + mannotriose (beta-1,4) [cytosol] + phosphate [cytosol] | several | - | - | -
MANtex: D-Mannose diffusion extracellular to periplasm | D-Mannose [extracellular space] <=> D-Mannose [periplasm] | several | - | - | -
MANabcpp: mannose transport via ABC transporter, periplasmatic | ATP [cytosol] + H2O [cytosol] + D-Mannose [periplasm] => ADP [cytosol] + H+ [cytosol] + D-Mannose [cytosol] + phosphate [cytosol] | several | - | - | -
MANptspp: D-mannose transport via PEP:Pyr PTS, periplasmatic | D-Mannose [periplasm] + Phosphoenolpyruvate [cytosol] => D-Mannose 6-phosphate [cytosol] + Pyruvate [cytosol] | several | - | - | -
MDZGLCtex: Midazolam-Glucuronide diffusion extracellular to periplasm | Midazolam-Glucuronide [extracellular space] <=> Midazolam-Glucuronide [periplasm] | several | - | - | -
MDZGLCt2pp: Glucuronate transport in via proton symport Midazolam-glucuronide, periplasmatic | H+ [periplasm] + Midazolam-Glucuronide [periplasm] => H+ [cytosol] + Midazolam-Glucuronide [cytosol] | several | - | - | -
MDZ_GLCtex: Midazolam Glucuronide diffusion extracellular to periplasm | Midazolam Glucuronide [extracellular space] <=> Midazolam Glucuronide [periplasm] | several | - | - | -
MDZ_GLCt2pp: Glucuronate transport in via proton symport Midazolam Glucuronide, periplasmatic | H+ [periplasm] + Midazolam Glucuronide [periplasm] => H+ [cytosol] + Midazolam Glucuronide [cytosol] | several | - | - | -
MDZtepp: beta-glucuronidase reaction product export Midazolam, periplasmatic | Midazolam [cytosol] => Midazolam [periplasm] | several | - | - | -
MDZtex: Midazolam diffusion extracellular to periplasm | Midazolam [extracellular space] <=> Midazolam [periplasm] | several | - | - | -
MEOHtex: methanol diffusion extracellular to periplasm | methanol [extracellular space] <=> methanol [periplasm] | several | - | - | -
MEOHt2pp: Methanol Diffusion, periplasmatic | methanol [periplasm] <=> methanol [cytosol] | several | - | - | -
METALAtex: L-methionyl-L-alanine diffusion extracellular to periplasm | L-methionyl-L-alanine [extracellular space] <=> L-methionyl-L-alanine [periplasm] | several | - | - | -
METALAabcpp: L-methionyl-L-alanine transport via ABC system, periplasmatic | ATP [cytosol] + H2O [cytosol] + L-methionyl-L-alanine [periplasm] => ADP [cytosol] + H+ [cytosol] + L-methionyl-L-alanine [cytosol] + phosphate [cytosol] | several | - | - | -
METSOX_R_Ltex: L-methionine-R-sulfoxide diffusion extracellular to periplasm | L-methionine-R-sulfoxide [extracellular space] <=> L-methionine-R-sulfoxide [periplasm] | several | - | - | -
METSOX2abcpp: L-methionine R-oxide transport via ABC system, periplasmatic | ATP [cytosol] + H2O [cytosol] + L-methionine-R-sulfoxide [periplasm] => ADP [cytosol] + H+ [cytosol] + L-methionine-R-sulfoxide [cytosol] + phosphate [cytosol] | several | - | - | -
METSOX_S_Ltex: L-Methionine Sulfoxide diffusion extracellular to periplasm | L-Methionine Sulfoxide [extracellular space] <=> L-Methionine Sulfoxide [periplasm] | several | - | - | -
METSOX1abcpp: L-methionine S-oxide transport via ABC system, periplasmatic | ATP [cytosol] + H2O [cytosol] + L-Methionine Sulfoxide [periplasm] => ADP [cytosol] + H+ [cytosol] + L-Methionine Sulfoxide [cytosol] + phosphate [cytosol] | several | - | - | -
MET_Dtex: D-Methionine diffusion extracellular to periplasm | D-Methionine [extracellular space] <=> D-Methionine [periplasm] | several | - | - | -
METDabcpp: D-methionine transport via ABC system, periplasmatic | ATP [cytosol] + H2O [cytosol] + D-Methionine [periplasm] => ADP [cytosol] + H+ [cytosol] + D-Methionine [cytosol] + phosphate [cytosol] | several | - | - | -
MET_Ltex: L-methionine diffusion extracellular to periplasm | L-methionine [extracellular space] <=> L-methionine [periplasm] | several | - | - | -
MG2tex: magnesium diffusion extracellular to periplasm | magnesium [extracellular space] <=> magnesium [periplasm] | several | - | - | -
MG2abcpp: magnesium transport via ABC system, periplasmatic | ATP [cytosol] + H2O [cytosol] + magnesium [periplasm] => ADP [cytosol] + H+ [cytosol] + magnesium [cytosol] + phosphate [cytosol] | several | - | - | -
MGt5pp: magnesium transport in/out via permease (no H+), periplasmatic | magnesium [cytosol] <=> magnesium [periplasm] | several | - | - | -
MISO_GLCtex: Misonidazole Glucuronide diffusion extracellular to periplasm | Misonidazole Glucuronide [extracellular space] <=> Misonidazole Glucuronide [periplasm] | several | - | - | -
MISO_GLCt2pp: Glucuronate transport in via proton symport Misonidazole Glucuronide, periplasmatic | H+ [periplasm] + Misonidazole Glucuronide [periplasm] => H+ [cytosol] + Misonidazole Glucuronide [cytosol] | several | - | - | -
MISOtepp: beta-glucuronidase reaction product export Misonidazole, periplasmatic | Misonidazole [cytosol] => Misonidazole [periplasm] | several | - | - | -
MISOtex: Misonidazole diffusion extracellular to periplasm | Misonidazole [extracellular space] <=> Misonidazole [periplasm] | several | - | - | -
MK8tpp: Menaquinone Secretion/ Uptake (Menaquinone 8), periplasmatic | Menaquinone 8 [cytosol] <=> Menaquinone 8 [periplasm] | several | - | - | -
MQN8tex: Menaquinone 8 diffusion extracellular to periplasm | Menaquinone 8 [extracellular space] <=> Menaquinone 8 [periplasm] | several | - | - | -
MN2tex: Mn2+ diffusion extracellular to periplasm | Mn2+ [extracellular space] <=> Mn2+ [periplasm] | several | - | - | -
MNabcpp: manganese transport via ABC system, periplasmatic | ATP [cytosol] + H2O [cytosol] + Mn2+ [periplasm] => ADP [cytosol] + H+ [cytosol] + Mn2+ [cytosol] + phosphate [cytosol] | several | - | - | -
MNt2pp: manganese transport in via proton symport, periplasmatic | H+ [periplasm] + Mn2+ [periplasm] => H+ [cytosol] + Mn2+ [cytosol] | several | - | - | -
MNLtex: D-Mannitol diffusion extracellular to periplasm | D-Mannitol [extracellular space] <=> D-Mannitol [periplasm] | several | - | - | -
MNLptspp: mannitol transport via PEP:Pyr PTS, periplasmatic | D-Mannitol [periplasm] + Phosphoenolpyruvate [cytosol] => D-Mannitol 1-phosphate [cytosol] + Pyruvate [cytosol] | several | - | - | -
MOPStex: 3-(n-Morpholino)Propanesulfonic Acid diffusion extracellular to periplasm | 3-(n-Morpholino)Propanesulfonic Acid [extracellular space] <=> 3-(n-Morpholino)Propanesulfonic Acid [periplasm] | several | - | - | -